One subsystem of AGORA2 Lactobacillus gasseri K7, a genome-scale metabolic model of Lactobacillus gasseri K7, version 2.01: 4 reactions and 4 genes.
Reactions are grouped by the subsystem they have in other AGORA2 strains.

- Nicotinamide adenine dinucleotide + All-trans-Retinol <-> proton + Nicotinamide adenine dinucleotide - reduced + All-trans-Retinal in the cytoplasm. Retinol Dehydrogenase (All-Trans) (EC 1.1.1.1, 1.1.1.105), encoded by LK7_RS09515.
- All-trans-Retinol <-> 11-cis-retinol in the cytoplasm. Retinol Isomerase (11-Cis) (EC 5.2.1.7), encoded by WP_003648455.1.
- Palmitoyl-CoA (n-C16:0CoA) + 11-cis-retinol <-> 11-Cis-Retinyl-Palmitate + Coenzyme A in the cytoplasm. Long-Chain-Alcohol O-Fatty-Acyltransferase (EC 2.3.1.75, 2.3.1.76, 2.3.1.135), encoded by WP_003648464.1 or LK7_RS08295.
- Acyl coenzyme A + All-trans-Retinol <-> Retinyl Ester + Coenzyme A + proton in the cytoplasm. Acyl-CoA:retinol O-acyltransferase, encoded by WP_003648464.1 or LK7_RS08295.

Genes: WP_003648464.1, LK7_RS08295, LK7_RS09515, WP_003648455.1

Subsystem: Vitamin A metabolism